One subsystem of gapfilled_cpd11462_c0 (C-CoMP-STC/GEM-mit1002), a genome-scale metabolic model of an organism or community that the file does not name: 25 reactions and 33 genes.
The model file names no subsystems; reactions are grouped by the subsystem or pathway that their identifiers have in BiGG, VMH, KEGG or MetaCyc, so a group may be only a fragment of its pathway.

- ATP + L-Aspartate ⇌ ADP + 4-Phospho-L-aspartate in the cytosol. ATP:L-aspartate 4-phosphotransferase (EC 2.7.2.4), encoded by 756 or 2982.
- NADPH + H+ + 4-Phospho-L-aspartate → NADP + Phosphate + L-Aspartate4-semialdehyde in the cytosol. L-Aspartate-4-semialdehyde:NADP+ oxidoreductase (phosphorylating) (EC 1.2.1.11), encoded by 2446 or 1308.
- NAD + L-Homoserine ⇌ NADH + H+ + L-Aspartate4-semialdehyde in the cytosol. L-Homoserine:NAD+ oxidoreductase (EC 1.1.1.3), encoded by 2982.
- NADP + L-Homoserine ⇌ NADPH + H+ + L-Aspartate4-semialdehyde in the cytosol. L-Homoserine:NADP+ oxidoreductase (EC 1.1.1.3), encoded by 2982.
- H2O + O2 + Aminoacetone → NH3 + H2O2 + 2-Oxopropanal in the cytosol. Aminoacetone:oxygen oxidoreductase(deaminating)(flavin-containing) (EC 1.4.3.21, 1.4.3.4), encoded by 2596.
- ATP + L-Homoserine → ADP + H+ + O-Phospho-L-homoserine in the cytosol. ATP:L-homoserine O-phosphotransferase (EC 2.7.1.39), encoded by 2981.
- H2O + O-Phospho-L-homoserine → Phosphate + L-Threonine in the cytosol. O-phospho-L-homoserine phosphate-lyase (adding water;L-threonine-forming) (EC 4.2.3.1, 4.2.99.2), encoded by 2980.
- L-Threonine → NH3 + 2-Oxobutyrate in the cytosol. L-threonine ammonia-lyase (2-oxobutanoate-forming) (EC 4.3.1.19), encoded by 3919.
- NAD + L-Threonine ⇌ NADH + H+ + L-2-Amino-acetoacetate in the cytosol. L-Threonine:NAD+ oxidoreductase (EC 1.1.1.103), encoded by 60.
- H2O + phosphoserine → Phosphate + L-Serine in the cytosol. O-phospho-L-serine phosphohydrolase (EC 3.1.3.3), encoded by 2618.
- L-Serine → NH3 + Pyruvate in the cytosol. L-serine ammonia-lyase (EC 4.2.1.13, 4.3.1.17, 4.3.1.19), encoded by (1927 and 1927) or 3333 or 3919.
- Pyruvate + L-Serine ⇌ L-Alanine + Hydroxypyruvate in the cytosol. L-Serine:pyruvate aminotransferase (EC 2.6.1.51), encoded by 1940 or 1527.
- H2O + Glycine + 5-10-Methylenetetrahydrofolate ⇌ L-Serine + Tetrahydrofolate in the cytosol. 5,10-Methylenetetrahydrofolate:glycine hydroxymethyltransferase (EC 2.1.2.1), encoded by 536 or 2612.
- L-Serine + Indoleglycerol phosphate → H2O + L-Tryptophan + Glyceraldehyde3-phosphate in the cytosol. L-serine hydro-lyase [adding 1-C-(indol-3-yl)glycerol 3-phosphate; L-tryptophan and glyceraldehyde-3-phosphate-forming] (EC 4.2.1.20), encoded by 1373 and 1372.
- L-Serine + Homocysteine ⇌ H2O + (2R)-2-azaniumyl-4-{[(2R)-2-azaniumyl-2-carboxylatoethyl]sulfanyl}butanoate in the cytosol. L-serine hydro-lyase (adding homocysteine; L-cystathionine-forming) (EC 4.2.1.22), no gene assigned.
- Tetrahydrofolate + S-Aminomethyldihydrolipoylprotein → NH3 + 5-10-Methylenetetrahydrofolate + Dihydrolipolprotein in the cytosol. S-aminomethyldihydrolipoylprotein:(6S)-tetrahydrofolate aminomethyltransferase (ammonia-forming) (EC 2.1.2.10), encoded by 2871 and 2872.
- Glycine + H+ + Lipoylprotein → CO2 + S-Aminomethyldihydrolipoylprotein in the cytosol. glycine:lipoylprotein oxidoreductase (decarboxylating and acceptor-aminomethylating) (EC 1.4.4.2), encoded by 2870.
- NAD + 3-Phosphoglycerate ⇌ NADH + H+ + 3-Phosphonooxypyruvate in the cytosol. 3-Phospho-D-glycerate:NAD+ 2-oxidoreductase (EC 1.1.1.95), encoded by 2890 or 3933 or 3054.
- 2-Oxoglutarate + phosphoserine ⇌ L-Glutamate + 3-Phosphonooxypyruvate in the cytosol. 3-Phosphoserine:2-oxoglutarate aminotransferase (EC 2.6.1.52), encoded by 2107.
- 2-Oxoglutarate + Glycine ⇌ L-Glutamate + Glyoxalate in the cytosol. Glycine:2-oxoglutarate aminotransferase (EC 2.6.1.4, 2.6.1.44), no gene assigned.
- NAD + Choline ⇌ NADH + H+ + Betaine aldehyde in the cytosol. choline dehydrogenase (EC 1.1.1.1), encoded by 2808 or 616 or 1394 or 3149 or 358 or 1446.
- H2O + NAD + Betaine aldehyde → NADH + 2 H+ + BET in the cytosol. p-cumic alcohol:NAD+ oxidoreductase (EC 1.2.1.8), encoded by 2807.
- H2O + NADP + Betaine aldehyde → NADPH + 2 H+ + BET in the cytosol. p-Cumic alcohol:NADP+ oxidoreductase (EC 1.2.1.8), encoded by 2807.
- Acetyl-CoA + Glycine → CoA + L-2-Amino-acetoacetate in the cytosol. Acetyl-CoA:glycine C-acetyltransferase (EC 2.3.1.29), encoded by 59.
- H2O + O2 + Glycine → NH3 + H2O2 + Glyoxalate in the cytosol. glycine:oxygen oxidoreductase (deaminating) (EC 1.4.3.19, 1.4.3.2, 1.4.3.3), no gene assigned.

Genes: 2807, 1927, 3333, 3919, 756, 2982, 536, 2612, 2596, 2446, 1308, 1940, 1527, 2981, 2618, 2980, 2870, 2890, 3933, 3054, 2871, 2872, 60, 2808, 616, 1394, 3149, 358, 1446, 1373, 1372, 59, 2107

Subsystem: Glycine, serine and threonine metabolism